Organism: Escherichia coli
Category: Metabolic

Description:
Phospholipids are membrane components in E. coli. The major phospholipids of E. coli are phosphatidylethanolamine, phosphatidylglycerol and cardiolipin. All phospholipids contain sn-glycerol-3-phosphate esterified with fatty acids at the sn-1 and sn-2 positions. The reaction starts from a glycerone phosphate (dihydroxyacetone phosphate) produced in glycolysis. The glycerone phosphate is transformed to a sn-glycerol 3-phosphate (glycerol 3 phosphate) by NADPH driven glycerol-3-phosphate dehydrogenase. Sn-glycerol 3-phosphate is transformed to a 1-acyl-sn-glycerol 3-phosphate(1-oleyl-2-lyso-phosphatidate , 1-palmitoylglycerol 3-phosphate , 1-stearoyl-sn-glycerol 3-phosphate). This can be achieve by a sn-glycerol-3-phosphate 1-0-acyltransferase that interacts either with a long-chain acyl-CoA or with an acyl-[acp]. The 1-acyl-sn-glycerol 3-phosphate is transformed into a 1,2-diacyl-sn-glycerol 3-phosphate through a 1-acylglycerol-3-phosphate O-acyltransferase. This compound is then converted into a CPD-diacylglycerol through a CTP (phosphatidate cytididyltransferase. CPD-diacylglycerol can be transformed either to a L-1-phosphatidylserine or a L-1-phosphatidylglycerol-phosphate through a phosphatidylserine synthase or a phosphatidylglycerophosphate synthase respectively. The L-1-phosphatidylserine transforms into L-1-phosphatidylethanolamine through a phosphatidylserine decarboxylase, o the other hand L-1-phosphatidylglycerol-phosphate gets transformed into a L-1-phosphatidyl-glycerol through a phosphatidylglycerophosphatase. These 2 products combines produce a cardiolipin and a ethanolamine. The L-1 phosphatidyl-glycerol can also interact with cardiolipin synthase resulting in a glycerol and a cardiolipin.

Reactions among these elements:
1. 2 DG(12:0/12:0/0:0) + Cytidine triphosphate + Hydrogen Ion => 2 CDP-DG(12:0/12:0) + Pyrophosphate; catalyst: CDP-diglyceride synthetase (cdsA)
2. CDP-DG(12:0/12:0) + L-Serine => Cytidine monophosphate + Hydrogen Ion + PS(12:0/12:0); catalyst: phosphatidylserine synthase (pssA)
3. PS(12:0/12:0) + Hydrogen Ion => PE(12:0/12:0) + Carbon dioxide; catalyst: phosphatidylserine decarboxylase (psd)
4. Dihydroxyacetone phosphate + Hydrogen Ion + NADPH => NADP + Glycerol 3-phosphate; catalyst: glycerol-3-phosphate dehydrogenase (aerobic) (gpsA)
5. 2 CDP-DG(12:0/12:0) + Glycerol 3-phosphate => 2 PGP(12:0/12:0) + Cytidine monophosphate + Hydrogen Ion; catalyst: phosphatidylglycerophosphate synthase (pgsA), CDP-diacylglycerol--glycerol-3-phosphate 3-phosphatidyltransferase
6. 2 PGP(12:0/12:0) + Water => 2 PG(12:0/12:0) + Phosphate; catalyst: phosphatidylglycerophosphatase  (pgpB, pgpA)
7. Lauroyl-CoA + Glycerol 3-phosphate => Coenzyme A + LysoPA(12:0/0:0); catalyst: Glycerol-3-phosphate acyltransferase, glycerol-3-phosphate acyltransferase (plsB)

Proteins:
Glycerol-3-phosphate dehydrogenase [NAD(P)+] (gpsA, P0A6S7); Glycerol-3-phosphate acyltransferase (plsB, P0A7A7); 1-acyl-sn-glycerol-3-phosphate acyltransferase (plsC, P26647); Phosphatidate cytidylyltransferase (cdsA, P0ABG1); CDP-diacylglycerol--serine O-phosphatidyltransferase (pssA, P23830); Phosphatidylserine decarboxylase proenzyme (psd, P0A8K1); CDP-diacylglycerol--glycerol-3-phosphate 3-phosphatidyltransferase (pgsA, P0ABF8); Phosphatidylglycerophosphatase B (pgpB, P0A924); Phosphatidylglycerophosphatase A (pgpA, P18200); Cardiolipin synthase C (clsC, P75919)

Metabolites:
CDP-DG(12:0/12:0); Cytidine monophosphate; Cytidine triphosphate; DG(12:0/12:0/0:0); Dihydroxyacetone phosphate; Ethanolamine; Glycerol 3-phosphate; L-Serine; Lauroyl-CoA; LysoPA(12:0/0:0); NADP; NADPH; PE(12:0/12:0); PG(12:0/12:0); PGP(12:0/12:0); PS(12:0/12:0)

References:
PMID 26443744

Pathway: Phospholipid Biosynthesis CL(12:0/12:0/15:1(11Z)/27:1(11Z)) (PW757484)